Organism: Saccharomyces cerevisiae
Category: Metabolite Pathway / Metabolic

## Summary
The biosynthesis of cardiolipin (CL) begins in the endoplasmic reticulum. Glycerone phosphate interacts with an NADPH resulting in the release of NADP and glycerol 3-phosphate. Glycerol 3-phosphate reacts with glycerol-3-phosphate O-acyltransferase resulting in the release of 1-acyl-sn-glycerol 3-phosphate (lysophosphatidic acid or LysoPA). The resulting compound reacts with an acyl-CoA via lysophosphatidate acyltransferase, resulting in the release of a phosphatidic acid (PA or 1,2-diacyl-sn-glycerol 3-phosphate). Phosphatidic acid is transported to the mitochondrial outer membrane. Once in, it gets transported into the mitochondrial inner membrane. The phosphatidic acid reacts with cytidine triphosphate through a phosphatidate cytidyltransferase resulting in the release of a CDP-diacylglycerol (CDP-DG). The resulting compound reacts with a glycerol 3-phosphate through a CDP-diacylglycerol-glycerol-3-phosphate 3-phosphatidyltransferase resulting in the release of cytidine monophosphate and phosphatidylglycerophosphate (PGP). PGP reacts with phosphatidylglycerophosphatase GEP4 resulting in the release of phosphatidylglycerol (PG). PG reacts with a CDP-DG through a cardiolipin synthase resulting in the release of CL and cytidine monophosphate. Cardiolipin remodelling begins with the removal of an acyl chain to form 1-monolysocardiolipin (1-MLCL) via the lipase Cld1p. This is followed by the enzyme Taz1p transferring an acyl chain from a phospholipid (e.g. phosphatidylcholine) to reform cardiolipin.

## Reactions
1. Hydrogen Ion + Glycerone phosphate + NADPH => NADP + Glycerol 3-phosphate
2. (2E)-Hexadecenoyl-CoA + Glycerol 3-phosphate => Coenzyme A + 1-palmitoylglycerol 3-phosphate; catalysed by Glycerol-3-phosphate O-acyltransferase (GPT2, SCT1)
3. Palmityl-CoA + 1-palmitoylglycerol 3-phosphate => Coenzyme A + PA(10:0/15:1(11Z)); catalysed by oleoyl-CoA: lysophosphatidate acyltransferase (LOA1, ALE1, TGL4, SLC1, TGL5)
4. Transport: PA(10:0/15:1(11Z)) [Mitochondrial Outer Membrane] => PA(10:0/15:1(11Z)) [Inner Membrane]; transporter: Ups1/Mdm35p heterodimer (UPS1, MDM35)
5. Transport: PA(10:0/15:1(11Z)) [Endoplasmic Reticulum] => PA(10:0/15:1(11Z)) [Mitochondrial Outer Membrane]; transporter: ERMES COMPLEX (MMM1, MDM12, MDM10, MDM34)
6. Cytidine triphosphate + Hydrogen Ion + PA(10:0/15:1(11Z)) => Pyrophosphate + CDP-DG(10:0/15:1(11Z)); catalysed by Phosphatidate cytidylyltransferase (CDS1, TAM41); EC 2.7.7.41
7. Glycerol 3-phosphate + CDP-DG(10:0/15:1(11Z)) => Cytidine monophosphate + PGP(16:0/16:0) + Hydrogen Ion; catalysed by CDP-diacylglycerol--glycerol-3-phosphate 3-phosphatidyltransferase (PGS1); EC 2.7.8.5
8. Water + PGP(16:0/16:0) => PG(16:0/16:0) + Phosphate; catalysed by Phosphatidylglycerophosphatase GEP4, mitochondrial (GEP4); EC 3.1.3.27
9. PG(16:0/16:0) + CDP-DG(18:1(11Z)/27:0) => Cytidine monophosphate + Hydrogen Ion + CL(10:0/15:1(11Z)/18:1(11Z)/27:0); catalysed by Cardiolipin synthase (CMP-forming) (CRD1); EC 2.7.8.41
10. CL(10:0/15:1(11Z)/18:1(11Z)/27:0) => CL(10:0/15:1(11Z)/18:1(11Z)/27:0) (the change is not specified)
11. CL(10:0/15:1(11Z)/18:1(11Z)/27:0) => 1-MLCL(0:0/16:0/16:0/16:0); catalysed by lipase Cldp1 (CENPK1137D_3078)
12. 1-MLCL(0:0/16:0/16:0/16:0) => 2-MLCL(16:0/16:0/16:0/0:0)
13. 2-MLCL(16:0/16:0/16:0/0:0) => 2-MLCL(16:0/16:0/16:0/0:0) (the change is not specified)
14. 2-MLCL(16:0/16:0/16:0/0:0) => CL(10:0/15:1(11Z)/18:1(11Z)/27:0); catalysed by transacylase Taz1p (CENPK1137D_1833)

## Proteins
Glycerol-3-phosphate O-acyltransferase 2 (GPT2, P36148); Glycerol-3-phosphate O-acyltransferase 1 (SCT1, P32784); acyl-CoA:lyso-phospholipid acyltransferase (ALE1, Q08548); Probable 1-acyl-sn-glycerol-3-phosphate acyltransferase (SLC1, P33333); Lipase 4 (TGL4, P36165); Lysophosphatidic acid:oleoyl-CoA acyltransferase 1 (LOA1, Q06508); Lipase 5 (TGL5, Q12043); CDP-diacylglycerol--glycerol-3-phosphate 3-phosphatidyltransferase (PGS1, P25578); Phosphatidate cytidylyltransferase, mitochondrial (TAM41, P53230); Phosphatidylglycerophosphatase GEP4, mitochondrial (GEP4, P38812); Protein UPS1, mitochondrial (UPS1, Q05776); Mitochondrial distribution and morphology protein 34 (MDM34, P53083); Phosphatidate cytidylyltransferase (CDS1, P38221); Mitochondrial distribution and morphology protein 35 (MDM35, O60200); Maintenance of mitochondrial morphology protein 1 (MMM1, P41800); Mitochondrial distribution and morphology protein 10 (MDM10, P18409); Mitochondrial distribution and morphology protein 12 (MDM12, Q92328); Cardiolipin synthase (CMP-forming) (CRD1, Q07560); lipase Cldp1 (CENPK1137D_3078, N1P9W4); transacylase Taz1p (CENPK1137D_1833, N1NWI7)

## Metabolites
(2E)-Hexadecenoyl-CoA; 1-MLCL(0:0/16:0/16:0/16:0); 1-palmitoylglycerol 3-phosphate; 2-MLCL(16:0/16:0/16:0/0:0); CDP-DG(10:0/15:1(11Z)); CDP-DG(18:1(11Z)/27:0); CL(10:0/15:1(11Z)/18:1(11Z)/27:0); Coenzyme A; Cytidine monophosphate; Cytidine triphosphate; Glycerol 3-phosphate; Glycerone phosphate; Hydrogen Ion; NADP; NADPH; PA(10:0/15:1(11Z)); PG(16:0/16:0); PGP(16:0/16:0); Palmityl-CoA; Phosphate; Pyrophosphate; Water

## References
PMID 8196651, PMID 7961476, PMID 15210723, PMID 7476212, PMID 8789261, PMID 9169874, PMID 11544256, PMID 8196765, PMID 24374639, PMID 7608137, PMID 1332308, PMID 8972579, PMID 8203164

Pathway: Cardiolipin Biosynthesis CL(10:0/15:1(11Z)/18:1(11Z)/27:0) (SMP0004176, PW004974)